458253.0 (lanl/friendlyNets): Glycerophospholipid metabolism
Organism: uncultured Coprococcus sp.
5 reactions and 3 genes.
The model file names no subsystems; reactions are grouped by the subsystem or pathway that their identifiers have in BiGG, VMH, KEGG or MetaCyc, so a group may be only a fragment of its pathway.

reaction | equation | compartment | EC | gene rule | PMID
rxn00758_c0: sn-Glycero-3-phosphocholine glycerophosphohydrolase | Glycerophosphocholine + H2O → Choline + H+ + Glycerol-3-phosphate | cytosol | 3.1.4.2, 3.1.4.46 | SCI21632.1 or SCI06035.1 | -
rxn00612_c0: sn-Glycerol-3-phosphate:NADP+ 2-oxidoreductase | NADP + Glycerol-3-phosphate ⇌ NADPH + H+ + Glycerone-phosphate | cytosol | 1.1.1.94 | SCH62517.1 | -
rxn00611_c0: sn-Glycerol-3-phosphate:NAD+ 2-oxidoreductase | NAD + Glycerol-3-phosphate ⇌ NADH + H+ + Glycerone-phosphate | cytosol | 1.1.1.8, 1.1.1.94 | SCH62517.1 | -
rxn00620_c0: CDPglycerol phosphoglycerohydrolase | CMP + 2 H+ + Glycerol-3-phosphate → H2O + CDPglycerol | cytosol | 3.6.1.16 | - | -
rxn01073_c0: sn-Glycero-3-phosphoethanolamine glycerophosphohydrolase | H2O + Glycerophosphoethanolamine → Aminoethanol + H+ + Glycerol-3-phosphate | cytosol | 3.1.4.2, 3.1.4.46 | SCI21632.1 or SCI06035.1 | -